bin74.mdl (vicru93/Community-scale-metabolic-modelling-in-AD): Propanoate metabolism
Organism: an organism or community that the file does not name
6 reactions and 16 genes.
The model file names no subsystems; reactions are grouped by the subsystem or pathway that their identifiers have in BiGG, VMH, KEGG or MetaCyc, so a group may be only a fragment of its pathway.

- CoA + Propionyladenylate → AMP + H+ + Propionyl-CoA in the cytosol. Propionyladenylate:CoA propionyltransferase (EC 6.2.1.1, 6.2.1.17), encoded by bin74.fa_assembly.RAST.CDS.1280_mRNA and bin74.fa_assembly.RAST.CDS.1280.
- Phosphate + Propionyl-CoA ⇌ CoA + Propionyl phosphate in the cytosol. propanoyl-CoA:phosphate propanoyltransferase (EC 2.3.1.-, 2.3.1.222, 2.3.1.8), encoded by bin74.fa_assembly.RAST.CDS.3225 and bin74.fa_assembly.RAST.CDS.3225_mRNA.
- ATP + CoA + Propionate → ADP + Phosphate + Propionyl-CoA in the cytosol. Propanoate:CoA ligase (ADP-forming) (EC 6.2.1.13), encoded by bin74.fa_assembly.RAST.CDS.2690_mRNA and bin74.fa_assembly.RAST.CDS.2690.
- NADH + H+ + Propanal ⇌ NAD + Optal in the cytosol. Propane-1,3-diol:NAD+ 1-oxidoreductase (EC 1.1.1.202, 1.1.1.1), encoded by bin74.fa_assembly.RAST.CDS.3256_mRNA and bin74.fa_assembly.RAST.CDS.3256.
- CoA + 2-Oxobutyrate + 2 Oxidizedferredoxin → CO2 + H+ + Propionyl-CoA + 2 Reducedferredoxin in the cytosol. 2-oxobutanoate:ferredoxin 2-oxidoreductase (CoA-propanoylating) (EC 1.2.7.1, 1.2.7.2), encoded by bin74.fa_assembly.RAST.CDS.1660_mRNA and bin74.fa_assembly.RAST.CDS.1659_mRNA and bin74.fa_assembly.RAST.CDS.1659 and bin74.fa_assembly.RAST.CDS.1658 and bin74.fa_assembly.RAST.CDS.1657_mRNA and bin74.fa_assembly.RAST.CDS.1658_mRNA and bin74.fa_assembly.RAST.CDS.1657 and bin74.fa_assembly.RAST.CDS.1660.
- NH3 + 2-Oxobutyrate → 1-Aminocyclopropane-1-carboxylate + H2O in the cytosol. 1-aminocyclopropane-1-carboxylate aminohydrolase (isomerizing) (EC 4.1.99.4, 3.5.99.7), no gene assigned.